One subsystem of AGORA2 Bacillus cereus R309803, a genome-scale metabolic model of Bacillus cereus R309803, version 2.01: 5 reactions and 6 genes.

reaction | equation | compartment | EC | gene rule | PMID
CMP-N-acetylneuraminate:alpha-N-acetylneuraminyl-2,3-beta-D-galactoside alpha-2,8-N-acetylneuraminyltransferase | CMP-N-acetyl-beta-neuraminate(2-) + alpha-N-acetylneuraminosyl-(2->3)-beta-D-galactosyl-(1->4)-beta-D-glucosylceramide(1-) ⇌ CMP + GD3 + H+ | cytosol | - | BCERE0009_RS18520 | -
CMP-N-acetylneuraminate:alpha-N-acetylneuraminyl-2,3-beta-D-galactoside alpha-2,8-N-acetylneuraminyltransferase | alpha-N-Acetylneuraminyl-2,3-beta-D-galactosyl-R + CMP-N-acetyl-beta-neuraminate(2-) ⇌ alpha-N-Acetylneuraminyl-2,8-alpha-N-acetylneuraminyl-2,3-beta-D- galactosyl-R + CMP + H+ | cytosol | - | BCERE0009_RS18520 | -
Acylneuraminyl hydrolase | N-acetylneuraminate + GT1b ⇌ GQ1 + H2O | cytosol | - | BCERE0009_RS04450 or WP_002020020.1 or BCERE0009_RS13710 or BCERE0009_RS27745 | -
Acylneuraminyl hydrolase | N-acetylneuraminate + D-galactosyl-N-acylsphingosine + H+ ⇌ N-Acetylneuraminyl-Galactosylceramide + H2O | cytosol | - | BCERE0009_RS27745 or BCERE0009_RS13710 or WP_002020020.1 or BCERE0009_RS04450 | -
Acyl-CoA:beta-D-galactoside 6-acetyltransferase | Acetyl-CoA + beta-D-Galactoside ⇌ 6-Acetyl-beta-D-galactoside + CoA | cytosol | - | WP_033665354.1 | -

Genes: BCERE0009_RS18520, BCERE0009_RS04450, WP_002020020.1, BCERE0009_RS13710, BCERE0009_RS27745, WP_033665354.1

Subsystem: N-glycan degradation